Exchange and demand reactions in Ligilactobacillus salivarius
Subsystem of Lactobacillus salivarius strain KLF003 (Tjmoutinho/Lactobacillus), a genome-scale metabolic model of Ligilactobacillus salivarius. It holds 91 reactions.

Boundary reactions, extracellular, both ways: H+; L-methionine R-oxide; Pb; Glycine; L-alanylglycine; ala-L-Thr-L; ala-L-glu-L; Salicin; Cd2+; GLUM; D-Fructose; H2O; L-Glutamate; Na+; Cu2+; Glycerol-3-phosphate; D-Mannitol; Cys-Gly; GLCN; NH3; Maltose; Glycerol; Gly-Met; Phosphate; L-Methionine; Zn2+; ala-L-asp-L; Sucrose; Dulcose; Gly-Phe; D-Serine; L-Serine; D-Methionine; N-Acetyl-D-glucosamine; Butyro-betaine; Gly-Cys; Ursin; XAN; Gly-Gln; Riboflavin; Sorbitol; D-Alanine; Mg; L-Malate; D-Mannose; L-Lysine; BET; Gly-Tyr; fe3; Mn2+; Co2+; ARSENOBETAINE; L-Methionine S-oxide; Cl-; 2-Oxoglutarate; Hg2+; Ala-Leu; gly-asp-L; D-Glucose; TRHL; HYXN; crotonobetaine; gly-pro-L; Gly-Leu; BIOT; O2; gly-glu-L; Ala-Gln; Uracil; met-L-ala-L; gly-asn-L; K+; Ala-His; CELB; L-Inositol; CO2; Sulfate; ocdca; Ca2+; PAN; L-Isoleucine; Heme; L-Tryptophan; L-Valine; Folate; Thiamin; Spermidine; Lanosterol; Menaquinone 7; Nicotinamide ribonucleotide.

Boundary reactions, cytosol, both ways: Biomass.